pyrimidine deoxyribonucleosides salvage in an organism or community that the file does not name
Subsystem of LF82 (PaulineGHG/aucomana), a genome-scale metabolic model of an organism or community that the file does not name. It holds 4 reactions and 5 genes.

- H+ + 2'-deoxycytidine + H2O -> 2'-deoxyuridine + ammonium in the cytosol. Cytidine deaminase, encoded by (LF82_0282) or (LF82_2213).
- 2'-deoxyuridine + ATP -> H+ + dUMP + ADP in the cytosol. Thymidine kinase, encoded by LF82_2239.
- a 5,10-methylenetetrahydrofolate + dUMP -> dTMP + a 7,8-dihydrofolate in the cytosol. Thymidylate synthase, encoded by (LF82_2267) or (LF82_3396).
- thymidine + ATP -> H+ + dTMP + ADP in the cytosol. Thymidine kinase, encoded by LF82_2239.